glycine betaine degradation III in Isoalcanivorax pacificus
Subsystem of Alcanivorax-pacificus (paromita98/RECONSTRUCTION-OF-GENOME-SCALE-METABOLIC-MODEL), a genome-scale metabolic model of Isoalcanivorax pacificus. It holds 5 reactions and 1 gene.

reaction | equation | compartment | EC | gene rule | PMID
L-serine ammonia-lyase | L-Serine → NH3 + Pyruvate | cytosol | 4.3.1.19, 4.2.1.16 | - | -
L-Serine hydro-lyase (deaminating) | L-Serine ⇌ H2O + Dehydroalanine | cytosol | 4.3.1.17, 4.2.1.13 | - | -
2-Aminoacrylate aminohydrolase | H2O + Dehydroalanine → NH3 + Pyruvate | cytosol | 4.3.1.17, 4.2.1.13 | - | -
5,10-Methylenetetrahydrofolate:glycine hydroxymethyltransferase | H2O + Glycine + 5-10-Methylenetetrahydrofolate ⇌ L-Serine + Tetrahydrofolate | cytosol | 2.1.2.1 | NZ_CP004387_1_3508353_3507109 | -
5,10-methylenetetrahydromethanopterin:glycine hydroxymethyltransferase | L-Serine + H4MPT → H2O + Glycine + 5,10-Methylenetetrahydromethanopterin | cytosol | 2.1.2.1 | NZ_CP004387_1_3508353_3507109 | -